# Metabolic pathways - Streptomyces chartreusis (part 5 of 9)
KEGG pathway scha01100
Organism: Streptomyces chartreusis (Prokaryotes > Bacteria > Actinomycetota > Streptomyces)
Derived from the reference map by orthology, which does not show that the pathway is active here.

## C1-unit interconversion, prokaryotes (module M00140, partly present)
2. 5,10-Methylenetetrahydrofolate <=> 5,10-Methenyltetrahydrofolate. 5,10-Methylenetetrahydrofolate + NADP+ <=> 5,10-Methenyltetrahydrofolate + NADPH (R01220, EC 1.5.1.5). Catalysed by methylenetetrahydrofolate dehydrogenase (NADP+) / methenyltetrahydrofolate cyclohydrolase: CP983_16740, CP983_39605.
3. 5,10-Methenyltetrahydrofolate <=> 10-Formyltetrahydrofolate. 5,10-Methenyltetrahydrofolate + H2O <=> 10-Formyltetrahydrofolate + H+ (R01655, EC 3.5.4.9). Catalysed by methylenetetrahydrofolate dehydrogenase (NADP+) / methenyltetrahydrofolate cyclohydrolase: CP983_16740, CP983_39605.
4. 10-Formyltetrahydrofolate <=> Tetrahydrofolate. Reaction R00943. No gene is listed for this step.

## Histidine degradation, histidine => N-formiminoglutamate => glutamate (module M00045, partly present)
1. L-Histidine <=> Urocanate. L-Histidine <=> Urocanate + Ammonia (R01168, EC 4.3.1.3). Catalysed by histidine ammonia-lyase: hutH (CP983_16045), CP983_25815.
2. Urocanate <=> 4-Imidazolone-5-propanoate. 4-Imidazolone-5-propanoate <=> Urocanate + H2O (R02914, EC 4.2.1.49). Catalysed by urocanate hydratase: CP983_25855.
3. 4-Imidazolone-5-propanoate <=> N-Formimino-L-glutamate. 4-Imidazolone-5-propanoate + H2O <=> N-Formimino-L-glutamate (R02288, EC 3.5.2.7). Catalysed by imidazolonepropionase: CP983_25870.
4. N-Formimino-L-glutamate <=> N-Formyl-L-glutamate. Reaction R02286. No gene is listed for this step.
5. N-Formyl-L-glutamate <=> L-Glutamate. Reaction R00525. No gene is listed for this step.

## Isoleucine biosynthesis, pyruvate => 2-oxobutanoate (module M00535, partly present)
1. Pyruvate <=> (R)-2-Methylmalate. Reaction R07399. No gene is listed for this step.
2. (R)-2-Methylmalate <=> 2-Methylmaleate. (R)-2-Methylmalate <=> 2-Methylmaleate + H2O (R03896, EC 4.2.1.35). Catalysed by 3-isopropylmalate/(R)-2-methylmalate dehydratase large subunit: leuC; 3-isopropylmalate/(R)-2-methylmalate dehydratase small subunit: leuD.
3. 2-Methylmaleate <=> D-erythro-3-Methylmalate. 2-Methylmaleate + H2O <=> D-erythro-3-Methylmalate (R03898, EC 4.2.1.35). Catalysed by 3-isopropylmalate/(R)-2-methylmalate dehydratase large subunit: leuC; 3-isopropylmalate/(R)-2-methylmalate dehydratase small subunit: leuD.
4. D-erythro-3-Methylmalate <=> 2-Oxobutanoate. 2-Oxobutanoate + CO2 + NADH + H+ <=> D-erythro-3-Methylmalate + NAD+ (R00994, EC 1.1.1.85). Catalysed by 3-isopropylmalate dehydrogenase: CP983_13040.

## dTDP-L-megosamine biosynthesis (module M00800, partly present)
1. dTDP-4-oxo-6-deoxy-D-glucose <=> dTDP-3,4-dioxo-2,6-dideoxy-D-glucose. dTDP-4-oxo-6-deoxy-D-glucose <=> dTDP-3,4-dioxo-2,6-dideoxy-D-glucose + H2O (R05518, EC 4.2.1.159). Catalysed by dTDP-4-dehydro-6-deoxy-alpha-D-glucopyranose 2,3-dehydratase: CP983_27975.
2. dTDP-3,4-dioxo-2,6-dideoxy-D-glucose <=> dTDP-3-amino-2,3,6-trideoxy-4-keto-D-glucose. dTDP-3,4-dioxo-2,6-dideoxy-D-glucose + L-Glutamate <=> dTDP-3-amino-2,3,6-trideoxy-4-keto-D-glucose + 2-Oxoglutarate (R06631, EC 2.6.1.-). Catalysed by dTDP-3-amino-2,3,6-trideoxy-4-keto-D-glucose/dTDP-3-amino-3,4,6-trideoxy-alpha-D-glucose/dTDP-2,6-dideoxy-D-kanosamine transaminase: CP983_27955.
3. dTDP-3-amino-2,3,6-trideoxy-4-keto-D-glucose <=> dTDP-3-N,N-dimethylamino-2,3,6-trideoxy-4-keto-D-glucose. Reaction R11045. No gene is listed for this step.
4. dTDP-3-N,N-dimethylamino-2,3,6-trideoxy-4-keto-D-glucose <=> dTDP-3-N,N-dimethylamino-4-oxo-2,3,6-trideoxy-L-allose (R11046, EC 5.1.3.-). Catalysed by 5-epimerase: CP983_27965.
5. dTDP-3-N,N-dimethylamino-4-oxo-2,3,6-trideoxy-L-allose <=> dTDP-L-megosamine. Reaction R11047. No gene is listed for this step.

## Thiamine salvage pathway, HMP/HET => TMP (module M00899, partly present)
1. 5-(2-Hydroxyethyl)-4-methylthiazole <=> 4-Methyl-5-(2-phosphooxyethyl)thiazole. Reaction R04448. No gene is listed for this step.
2. New starting compound: 4-Amino-5-hydroxymethyl-2-methylpyrimidine <=> 4-Amino-2-methyl-5-(phosphooxymethyl)pyrimidine. ATP + 4-Amino-5-hydroxymethyl-2-methylpyrimidine <=> ADP + 4-Amino-2-methyl-5-(phosphooxymethyl)pyrimidine (R03471, EC 2.7.1.49). Catalysed by hydroxymethylpyrimidine/phosphomethylpyrimidine kinase: thiD.
3. 4-Amino-2-methyl-5-(phosphooxymethyl)pyrimidine <=> 4-Amino-5-hydroxymethyl-2-methylpyrimidine diphosphate. Reaction R04509 (thiD), as in step 7 of module M00895.
4. 4-Amino-5-hydroxymethyl-2-methylpyrimidine diphosphate + 4-Methyl-5-(2-phosphooxyethyl)thiazole <=> Thiamin monophosphate. 4-Amino-5-hydroxymethyl-2-methylpyrimidine diphosphate + 4-Methyl-5-(2-phosphooxyethyl)thiazole <=> Diphosphate + Thiamin monophosphate (R03223, EC 2.5.1.3). Catalysed by thiamine-phosphate pyrophosphorylase: CP983_31765.

## Acylglycerol degradation (module M00098, partly present)
1. Triacylglycerol <=> 1,2-Diacyl-sn-glycerol. Triacylglycerol + H2O <=> 1,2-Diacyl-sn-glycerol + Fatty acid (R02250, EC 3.1.1.3). Catalysed by triacylglycerol lipase: CP983_37110.
2. 1,2-Diacyl-sn-glycerol <=> 1-Acylglycerol. 1,2-Diacyl-sn-glycerol + H2O <=> 1-Acylglycerol + Fatty acid (R02687, EC 3.1.1.3). Catalysed by triacylglycerol lipase: CP983_37110.
3. 1-Acylglycerol <=> Glycerol. Reaction R01351. No gene is listed for this step.

## Toluene degradation, toluene => benzoate (module M00538, partly present)
1. Toluene <=> Benzyl alcohol. Reaction R02550. No gene is listed for this step.
2. Benzyl alcohol <=> Benzaldehyde. Benzyl alcohol + NAD+ <=> Benzaldehyde + NADH + H+ (R01763, EC 1.1.1.90). Catalysed by aryl-alcohol dehydrogenase: CP983_03195.
3. Benzaldehyde <=> Benzoate. Benzaldehyde + NAD+ + H2O <=> Benzoate + NADH + H+ (R01419, EC 1.2.1.28). Catalysed by benzaldehyde dehydrogenase (NAD): CP983_03855.

## Glycogen degradation, glycogen => glucose-6P (module M00855, partly present)
1. Starch <=> D-Glucose 1-phosphate. Starch + Orthophosphate <=> Amylose + D-Glucose 1-phosphate (R02111, EC 2.4.1.1). Catalysed by glycogen phosphorylase: CP983_13475; 4-alpha-glucanotransferase: malQ (CP983_28215).
2. D-Glucose 1-phosphate <=> D-Glucose 6-phosphate (R08639, EC 5.4.2.2). Catalysed by phosphoglucomutase: CP983_04620.

## dTDP-D-desosamine biosynthesis (module M00797, partly present)
1. dTDP-4-oxo-6-deoxy-D-glucose <=> dTDP-4-amino-4,6-dideoxy-D-glucose. Reaction R02773. No gene is listed for this step.
2. dTDP-4-amino-4,6-dideoxy-D-glucose <=> dTDP-3-oxo-4,6-dideoxy-D-glucose. Reaction R08583. No gene is listed for this step.
3. dTDP-3-oxo-4,6-dideoxy-D-glucose <=> dTDP-3-amino-3,4,6-trideoxy-D-glucose. dTDP-3-oxo-4,6-dideoxy-D-glucose + L-Glutamate <=> dTDP-3-amino-3,4,6-trideoxy-D-glucose + 2-Oxoglutarate (R06426, EC 2.6.1.106). Catalysed by dTDP-3-amino-2,3,6-trideoxy-4-keto-D-glucose/dTDP-3-amino-3,4,6-trideoxy-alpha-D-glucose/dTDP-2,6-dideoxy-D-kanosamine transaminase: CP983_27955.
4. dTDP-3-amino-3,4,6-trideoxy-D-glucose <=> dTDP-D-desosamine. dTDP-3-amino-3,4,6-trideoxy-D-glucose + 2 S-Adenosyl-L-methionine <=> dTDP-D-desosamine + 2 S-Adenosyl-L-homocysteine (R06427, EC 2.1.1.234). Catalysed by dTDP-3-amino-3,4,6-trideoxy-alpha-D-glucopyranose N,N-dimethyltransferase: CP983_27960.

## Guanine ribonucleotide degradation, GMP => Urate (module M00959, partly present)
1. GMP <=> Guanosine. GMP + H2O <=> Guanosine + Orthophosphate (R01227, EC 3.1.3.5). Catalysed by 5'-nucleotidase: CP983_22880; 5'-nucleotidase: CP983_27075.
2. Guanosine <=> Guanine. Guanosine + Orthophosphate <=> Guanine + alpha-D-Ribose 1-phosphate (R02147, EC 2.4.2.1). Catalysed by purine-nucleoside phosphorylase: CP983_16125; purine-nucleoside/S-methyl-5'-thioadenosine phosphorylase / adenosine deaminase: pgeF.
3. Guanine <=> Xanthine. Reaction R01676. No gene is listed for this step.
4. Xanthine <=> Urate. Reaction R02103 or R02107. No gene is listed for this step.

## Further reactions
Acetoacetyl-[acp] <=> (3R)-3-Hydroxybutanoyl-[acyl-carrier protein]. (3R)-3-Hydroxybutanoyl-[acyl-carrier protein] + NADP+ <=> Acetoacetyl-[acp] + NADPH + H+ (R04533, EC 1.1.1.100). Catalysed by 3-oxoacyl-[acyl-carrier protein] reductase: CP983_00405, CP983_08740, CP983_11765, CP983_18200, fabG (CP983_24575), CP983_27860, CP983_32225, CP983_33590, fabG (CP983_33710), CP983_36610, CP983_36860, fabG (CP983_38600), CP983_41590.
Butyryl-[acp] + Malonyl-[acyl-carrier protein] <=> 3-Oxohexanoyl-[acp]. Butyryl-[acp] + Malonyl-[acyl-carrier protein] <=> 3-Oxohexanoyl-[acp] + CO2 + Acyl-carrier protein (R04952, EC 2.3.1.179). Catalysed by 3-oxoacyl-[acyl-carrier-protein] synthase II: CP983_23365, CP983_24565, fabF, CP983_38590.
3-Oxohexanoyl-[acp] <=> (3R)-3-Hydroxyhexanoyl-[acyl-carrier protein]. (3R)-3-Hydroxyhexanoyl-[acyl-carrier protein] + NADP+ <=> 3-Oxohexanoyl-[acp] + NADPH + H+ (R04953, EC 1.1.1.100). Catalysed by 3-oxoacyl-[acyl-carrier protein] reductase: CP983_00405, CP983_08740, CP983_11765, CP983_18200, fabG, CP983_27860, CP983_32225, CP983_33590, CP983_36610, CP983_36860, CP983_41590.
Hexanoyl-[acp] + Malonyl-[acyl-carrier protein] <=> 3-Oxooctanoyl-[acp]. Hexanoyl-[acp] + Malonyl-[acyl-carrier protein] <=> 3-Oxooctanoyl-[acp] + CO2 + Acyl-carrier protein (R04957, EC 2.3.1.179). Catalysed by 3-oxoacyl-[acyl-carrier-protein] synthase II: CP983_23365, CP983_24565, fabF, CP983_38590.
3-Oxooctanoyl-[acp] <=> (3R)-3-Hydroxyoctanoyl-[acyl-carrier protein]. (3R)-3-Hydroxyoctanoyl-[acyl-carrier protein] + NADP+ <=> 3-Oxooctanoyl-[acp] + NADPH + H+ (R04536, EC 1.1.1.100). Catalysed by 3-oxoacyl-[acyl-carrier protein] reductase: CP983_00405, CP983_08740, CP983_11765, CP983_18200, fabG, CP983_27860, CP983_32225, CP983_33590, CP983_36610, CP983_36860, CP983_41590.
Octanoyl-[acp] + Malonyl-[acyl-carrier protein] <=> 3-Oxodecanoyl-[acp]. Octanoyl-[acp] + Malonyl-[acyl-carrier protein] <=> 3-Oxodecanoyl-[acp] + CO2 + Acyl-carrier protein (R04960, EC 2.3.1.179). Catalysed by 3-oxoacyl-[acyl-carrier-protein] synthase II: CP983_23365, CP983_24565, fabF, CP983_38590.
3-Oxodecanoyl-[acp] <=> (3R)-3-Hydroxydecanoyl-[acyl-carrier protein]. (3R)-3-Hydroxydecanoyl-[acyl-carrier protein] + NADP+ <=> 3-Oxodecanoyl-[acp] + NADPH (R04534, EC 1.1.1.100). Catalysed by 3-oxoacyl-[acyl-carrier protein] reductase: CP983_00405, CP983_08740, CP983_11765, CP983_18200, fabG, CP983_27860, CP983_32225, CP983_33590, CP983_36610, CP983_36860, CP983_41590.
Decanoyl-[acp] + Malonyl-[acyl-carrier protein] <=> 3-Oxododecanoyl-[acp]. Decanoyl-[acp] + Malonyl-[acyl-carrier protein] <=> 3-Oxododecanoyl-[acp] + CO2 + Acyl-carrier protein (R04963, EC 2.3.1.179). Catalysed by 3-oxoacyl-[acyl-carrier-protein] synthase II: CP983_23365, CP983_24565, fabF, CP983_38590.
3-Oxododecanoyl-[acp] <=> (3R)-3-Hydroxydodecanoyl-[acyl-carrier protein]. (3R)-3-Hydroxydodecanoyl-[acyl-carrier protein] + NADP+ <=> 3-Oxododecanoyl-[acp] + NADPH + H+ (R04964, EC 1.1.1.100). Catalysed by 3-oxoacyl-[acyl-carrier protein] reductase: CP983_00405, CP983_08740, CP983_11765, CP983_18200, fabG, CP983_27860, CP983_32225, CP983_33590, CP983_36610, CP983_36860, CP983_41590.
Dodecanoyl-[acyl-carrier protein] + Malonyl-[acyl-carrier protein] <=> 3-Oxotetradecanoyl-[acp]. Dodecanoyl-[acyl-carrier protein] + Malonyl-[acyl-carrier protein] <=> 3-Oxotetradecanoyl-[acp] + CO2 + Acyl-carrier protein (R04726, EC 2.3.1.179). Catalysed by 3-oxoacyl-[acyl-carrier-protein] synthase II: CP983_23365, CP983_24565, fabF, CP983_38590.
3-Oxotetradecanoyl-[acp] <=> (3R)-3-Hydroxytetradecanoyl-[acyl-carrier protein]. (3R)-3-Hydroxytetradecanoyl-[acyl-carrier protein] + NADP+ <=> 3-Oxotetradecanoyl-[acp] + NADPH + H+ (R04566, EC 1.1.1.100). Catalysed by 3-oxoacyl-[acyl-carrier protein] reductase: CP983_00405, CP983_08740, CP983_11765, CP983_18200, fabG, CP983_27860, CP983_32225, CP983_33590, CP983_36610, CP983_36860, CP983_41590.
Tetradecanoyl-[acp] + Malonyl-[acyl-carrier protein] <=> 3-Oxohexadecanoyl-[acp]. Tetradecanoyl-[acp] + Malonyl-[acyl-carrier protein] <=> 3-Oxohexadecanoyl-[acp] + CO2 + Acyl-carrier protein (R04968, EC 2.3.1.179). Catalysed by 3-oxoacyl-[acyl-carrier-protein] synthase II: CP983_23365, CP983_24565, fabF, CP983_38590.
3-Oxohexadecanoyl-[acp] <=> (3R)-3-Hydroxypalmitoyl-[acyl-carrier protein]. (3R)-3-Hydroxypalmitoyl-[acyl-carrier protein] + NADP+ <=> 3-Oxohexadecanoyl-[acp] + NADPH + H+ (R04543, EC 1.1.1.100). Catalysed by 3-oxoacyl-[acyl-carrier protein] reductase: CP983_00405, CP983_08740, CP983_11765, CP983_18200, fabG, CP983_27860, CP983_32225, CP983_33590, CP983_36610, CP983_36860, CP983_41590.
3-Oxopropanoate <=> 3-Hydroxypropanoate. 3-Hydroxypropanoate + NADP+ <=> 3-Oxopropanoate + NADPH + H+ (R09289, EC 1.1.1.-). Catalysed by 3-hydroxypropanoate dehydrogenase: CP983_15380.
3-Hydroxypropionyl-CoA <=> Propenoyl-CoA. 3-Hydroxypropionyl-CoA <=> Propenoyl-CoA + H2O (R03045, EC 4.2.1.17). Catalysed by enoyl-CoA hydratase: CP983_13390; 3-hydroxyacyl-CoA dehydrogenase / enoyl-CoA hydratase / 3-hydroxybutyryl-CoA epimerase: CP983_06610.
Long-chain trans-2-enoyl-[acyl-carrier protein] => Long-chain acyl-[acyl-carrier protein]. Long-chain acyl-[acyl-carrier protein] + NAD+ <=> Long-chain trans-2-enoyl-[acyl-carrier protein] + NADH + H+ (R13261, EC 1.3.1.118). Catalysed by meromycolic acid enoyl-[acyl-carrier protein] reductase: fabI (CP983_33715).
Very-long-chain trans-2-enoyl-[acyl-carrier protein] => Very-long-chain acyl-[acyl-carrier protein]. Very-long-chain acyl-[acyl-carrier protein] + NAD+ <=> Very-long-chain trans-2-enoyl-[acyl-carrier protein] + NADH + H+ (R13265, EC 1.3.1.118). Catalysed by meromycolic acid enoyl-[acyl-carrier protein] reductase: fabI.
Ultra-long-chain mono-unsaturated trans-2-enoyl-[acyl-carrier protein] <=> Ultra-long-chain mono-unsaturated acyl-[acyl-carrier protein]. Ultra-long-chain mono-unsaturated acyl-[acyl-carrier protein] + NAD+ <=> Ultra-long-chain mono-unsaturated trans-2-enoyl-[acyl-carrier protein] + NADH + H+ (R13269, EC 1.3.1.118). Catalysed by meromycolic acid enoyl-[acyl-carrier protein] reductase: fabI.
Ultra-long-chain di-unsaturated trans-2-enoyl-[acyl-carrier protein] <=> Ultra-long-chain di-unsaturated acyl-[acyl-carrier protein]. Ultra-long-chain di-unsaturated acyl-[acyl-carrier protein] + NAD+ <=> Ultra-long-chain di-unsaturated trans-2-enoyl-[acyl-carrier protein] + NADH + H+ (R13273, EC 1.3.1.118). Catalysed by meromycolic acid enoyl-[acyl-carrier protein] reductase: fabI.
2-Hydroxymuconate semialdehyde <=> 2-Hydroxymuconate. 2-Hydroxymuconate semialdehyde + NAD+ + H2O <=> 2-Hydroxymuconate + NADH + H+ (R02762, EC 1.2.1.85). Catalysed by aminomuconate-semialdehyde/2-hydroxymuconate-6-semialdehyde dehydrogenase: CP983_05180.
2-Hydroxy-5-methyl-cis,cis-muconic semialdehyde <=> 2-Hydroxy-5-methyl-cis,cis-muconate. 2-Hydroxy-5-methyl-cis,cis-muconic semialdehyde + NAD+ + H2O <=> 2-Hydroxy-5-methyl-cis,cis-muconate + NADH + H+ (R05353, EC 1.2.1.85). Catalysed by aminomuconate-semialdehyde/2-hydroxymuconate-6-semialdehyde dehydrogenase: CP983_05180.
3-Oxo-OPC8-CoA <=> OPC6-CoA. OPC6-CoA + Acetyl-CoA <=> CoA + 3-Oxo-OPC8-CoA (R07891, EC 2.3.1.16). Catalysed by acetyl-CoA acyltransferase: CP983_10385, CP983_36710.
3-Oxo-OPC6-CoA <=> OPC4-CoA. OPC4-CoA + Acetyl-CoA <=> CoA + 3-Oxo-OPC6-CoA (R07895, EC 2.3.1.16). Catalysed by acetyl-CoA acyltransferase: CP983_10385, CP983_36710.
3-Oxo-OPC4-CoA <=> (+)-7-Isojasmonic acid CoA. (+)-7-Isojasmonic acid CoA + Acetyl-CoA <=> CoA + 3-Oxo-OPC4-CoA (R07899, EC 2.3.1.16). Catalysed by acetyl-CoA acyltransferase: CP983_10385, CP983_36710.
(2S)-Ethylmalonyl-CoA <=> (2R)-Ethylmalonyl-CoA (R09979, EC 5.1.99.1). Catalysed by methylmalonyl-CoA/ethylmalonyl-CoA epimerase: mce, CP983_20520.
(2R)-Ethylmalonyl-CoA <=> (2S)-Methylsuccinyl-CoA (R09292, EC 5.4.99.63). Catalysed by ethylmalonyl-CoA mutase: CP983_08260.
2-Oxoglutarate <=> L-Glutamate. L-Glutamate + NADP+ + H2O <=> 2-Oxoglutarate + Ammonia + NADPH + H+ (R00248, EC 1.4.1.13, 1.4.1.3, 1.4.1.4). Catalysed by glutamate dehydrogenase (NAD(P)+): CP983_06350; glutamate dehydrogenase (NADP+): CP983_39765; glutamate synthase (NADPH) large chain: CP983_32185; glutamate synthase (NADPH) small chain: CP983_32190, CP983_32595.
D-Erythrose 4-phosphate + Glycerone phosphate <=> Sedoheptulose 1,7-bisphosphate. Sedoheptulose 1,7-bisphosphate <=> Glycerone phosphate + D-Erythrose 4-phosphate (R01829, EC 4.1.2.13). Catalysed by fructose-bisphosphate aldolase, class II: CP983_20045, CP983_38860.
S-Adenosylmethioninamine <=> 5'-Methylthioadenosine. S-Adenosylmethioninamine + Putrescine <=> 5'-Methylthioadenosine + Spermidine (R01920, EC 2.5.1.16). Catalysed by spermidine synthase: CP983_20065.
5'-Methylthioadenosine <=> S-Methyl-5-thio-D-ribose 1-phosphate. 5'-Methylthioadenosine + Orthophosphate <=> Adenine + S-Methyl-5-thio-D-ribose 1-phosphate (R01402, EC 2.4.2.28). Catalysed by 5'-methylthioadenosine phosphorylase: CP983_25145; purine-nucleoside/S-methyl-5'-thioadenosine phosphorylase / adenosine deaminase: pgeF.
S-Methyl-5-thio-D-ribose 1-phosphate <=> S-Methyl-5-thio-D-ribulose 1-phosphate (R04420, EC 5.3.1.23). Catalysed by methylthioribose-1-phosphate isomerase: mtnA (CP983_26195).
Geranylgeranyl diphosphate <=> Prephytoene diphosphate. 2 Geranylgeranyl diphosphate <=> Diphosphate + Prephytoene diphosphate (R02065, EC 2.5.1.32). Catalysed by 15-cis-phytoene synthase: hpnD (CP983_06430), CP983_11180.
Prephytoene diphosphate <=> 15-cis-Phytoene. Prephytoene diphosphate <=> Diphosphate + 15-cis-Phytoene (R04218, EC 2.5.1.32). Catalysed by 15-cis-phytoene synthase: hpnD, CP983_11180.
trans-Anhydromevalonate 5-phosphate <=> Isopentenyl phosphate. trans-Anhydromevalonate 5-phosphate <=> Isopentenyl phosphate + CO2 (R12895, EC 4.1.1.126). Catalysed by flavin prenyltransferase: CP983_18245.
Chorismate <=> 2-Amino-2-deoxyisochorismate. 2-Amino-2-deoxyisochorismate + L-Glutamate <=> Chorismate + L-Glutamine (R08956, EC 2.6.1.86). Catalysed by 2-amino-4-deoxychorismate synthase: CP983_31690.
Dolichyl phosphate D-mannose + [Protein]-L-serine <=> (Man)1 (Ser/Thr)1. Dolichyl phosphate D-mannose + [Protein]-L-serine <=> Dolichyl phosphate + G13027 (R07620, EC 2.4.1.109). Catalysed by dolichyl-phosphate-mannose-protein mannosyltransferase: CP983_25355.
CTP + D-Ribitol 5-phosphate <=> CDP-ribitol. CTP + D-Ribitol 5-phosphate <=> Diphosphate + CDP-ribitol (R02921, EC 2.7.7.40). Catalysed by ribitol-5-phosphate 2-dehydrogenase (NADP+) / D-ribitol-5-phosphate cytidylyltransferase: CP983_28710.
(1R,6R)-6-Hydroxy-2-succinylcyclohexa-2,4-diene-1-carboxylate <=> 2-Succinylbenzoate. 2-Succinylbenzoate + H2O <=> (1R,6R)-6-Hydroxy-2-succinylcyclohexa-2,4-diene-1-carboxylate (R04031, EC 4.2.1.113). Catalysed by o-succinylbenzoate synthase: menC (CP983_26605).
1,4-Dihydroxy-2-naphthoyl-CoA <=> 1,4-Dihydroxy-2-naphthoate. 1,4-Dihydroxy-2-naphthoyl-CoA + H2O <=> 1,4-Dihydroxy-2-naphthoate + CoA (R07262, EC 3.1.2.28). Catalysed by 1,4-dihydroxy-2-naphthoyl-CoA hydrolase: CP983_00210.
L-2-Aminoadipate <=> 2-Oxoadipate. L-2-Aminoadipate + 2-Oxoglutarate <=> 2-Oxoadipate + L-Glutamate (R01939, EC 2.6.1.39). Catalysed by 2-aminoadipate transaminase: CP983_18570.
D-Glycerate <=> 2-Phospho-D-glycerate. D-Glycerate + ATP <=> 2-Phospho-D-glycerate + ADP (R08572, EC 2.7.1.165). Catalysed by glycerate 2-kinase: CP983_08290, CP983_31550.
N6-(L-1,3-Dicarboxypropyl)-L-lysine <=> L-Lysine. N6-(L-1,3-Dicarboxypropyl)-L-lysine + NAD+ + H2O <=> L-Lysine + 2-Oxoglutarate + NADH + H+ (R00715, EC 1.5.1.7). Catalysed by saccharopine dehydrogenase (NAD+, L-lysine forming): CP983_07345.
2-Phosphoglycolate <=> Glycolate. 2-Phosphoglycolate + H2O <=> Glycolate + Orthophosphate (R01334, EC 3.1.3.18). Catalysed by phosphoglycolate phosphatase: CP983_23095, CP983_23680, CP983_27045.
Glycolate + Oxygen <=> Glyoxylate + Hydrogen peroxide (R00475, EC 1.1.3.15). Catalysed by glycolate dehydrogenase FAD-linked subunit: CP983_26665.
Glyoxylate + L-Glutamate <=> 2-Oxoglutarate + Glycine. Glycine + 2-Oxoglutarate <=> Glyoxylate + L-Glutamate (R00372, EC 2.6.1.-). Catalysed by 2-aminoadipate transaminase: CP983_18570.
Glyoxylate <=> Glycine. L-Alanine + Glyoxylate <=> Pyruvate + Glycine (R00369, EC 2.6.1.-). Catalysed by 2-aminoadipate transaminase: CP983_18570.
Malonyl-[acp] methyl ester <=> 3-Ketoglutaryl-[acp] methyl ester. Malonyl-[acp] methyl ester + Malonyl-[acyl-carrier protein] <=> 3-Ketoglutaryl-[acp] methyl ester + CO2 + Acyl-carrier protein (R10115, EC 2.3.1.179). Catalysed by 3-oxoacyl-[acyl-carrier-protein] synthase II: CP983_23365, CP983_24565, fabF, CP983_38590.
3-Ketoglutaryl-[acp] methyl ester <=> 3-Hydroxyglutaryl-[acp] methyl ester. 3-Ketoglutaryl-[acp] methyl ester + NADPH + H+ <=> 3-Hydroxyglutaryl-[acp] methyl ester + NADP+ (R10116, EC 1.1.1.100). Catalysed by 3-oxoacyl-[acyl-carrier protein] reductase: CP983_00405, CP983_08740, CP983_11765, CP983_18200, fabG, CP983_27860, CP983_32225, CP983_33590, CP983_36610, CP983_36860, CP983_41590.
Glutaryl-[acp] methyl ester <=> 3-Ketopimeloyl-[acp] methyl ester. Glutaryl-[acp] methyl ester + Malonyl-[acyl-carrier protein] <=> 3-Ketopimeloyl-[acp] methyl ester + CO2 + Acyl-carrier protein (R10119, EC 2.3.1.179). Catalysed by 3-oxoacyl-[acyl-carrier-protein] synthase II: CP983_23365, CP983_24565, fabF, CP983_38590.
3-Ketopimeloyl-[acp] methyl ester <=> 3-Hydroxypimeloyl-[acp] methyl ester. 3-Ketopimeloyl-[acp] methyl ester + NADPH + H+ <=> 3-Hydroxypimeloyl-[acp] methyl ester + NADP+ (R10120, EC 1.1.1.100). Catalysed by 3-oxoacyl-[acyl-carrier protein] reductase: CP983_00405, CP983_08740, CP983_11765, CP983_18200, fabG, CP983_27860, CP983_32225, CP983_33590, CP983_36610, CP983_36860, CP983_41590.
D-Ribulose 1-phosphate <=> Glycerone phosphate. D-Ribulose 1-phosphate <=> Glycerone phosphate + Glycolaldehyde (R12696, EC 4.1.2.17). Catalysed by L-fuculose-phosphate aldolase: CP983_33525, CP983_41605.
Demethylmenaquinol <=> Menaquinol. Demethylmenaquinol + S-Adenosyl-L-methionine <=> Menaquinol + S-Adenosyl-L-homocysteine (R09736, EC 2.1.1.163). Catalysed by demethylmenaquinone methyltransferase / 2-methoxy-6-polyprenyl-1,4-benzoquinol methylase: CP983_18085.
4-Hydroxybenzoate + all-trans-Polyprenyl diphosphate <=> 4-Hydroxy-3-polyprenylbenzoate. all-trans-Polyprenyl diphosphate + 4-Hydroxybenzoate <=> 4-Hydroxy-3-polyprenylbenzoate + Diphosphate (R05000, EC 2.5.1.39). Catalysed by 4-hydroxybenzoate polyprenyltransferase: CP983_18255.
4-Hydroxy-3-polyprenylbenzoate <=> 2-Polyprenylphenol. 2-Polyprenylphenol + CO2 <=> 4-Hydroxy-3-polyprenylbenzoate (R04985, EC 4.1.1.98). Catalysed by 4-hydroxy-3-polyprenylbenzoate decarboxylase: CP983_18260; flavin prenyltransferase: CP983_18245.
2-Methoxy-6-all-trans-polyprenyl-1,4-benzoquinol <=> 5-Methoxy-2-methyl-3-(all-trans-polyprenyl)benzene-1,4-diol. S-Adenosyl-L-methionine + 2-Methoxy-6-all-trans-polyprenyl-1,4-benzoquinol <=> S-Adenosyl-L-homocysteine + 5-Methoxy-2-methyl-3-(all-trans-polyprenyl)benzene-1,4-diol (R09737, EC 2.1.1.201). Catalysed by demethylmenaquinone methyltransferase / 2-methoxy-6-polyprenyl-1,4-benzoquinol methylase: CP983_18085.
UDP-glucose <=> UDP-glucuronate. UDP-glucose + H2O + 2 NAD+ <=> UDP-glucuronate + 2 NADH + 2 H+ (R00286, EC 1.1.1.22). Catalysed by UDPglucose 6-dehydrogenase: CP983_04295, CP983_25975.
D-Xylulose <=> D-Xylulose 5-phosphate. ATP + D-Xylulose <=> ADP + D-Xylulose 5-phosphate (R01639, EC 2.7.1.17). Catalysed by xylulokinase: CP983_29585, xylB (CP983_37625).
Tetracycline <=> Chlortetracycline. Tetracycline + FADH2 + Cl- + Oxygen + H+ <=> Chlortetracycline + FAD + 2 H2O (R11478, EC 1.14.19.49). Catalysed by tetracycline 7-halogenase / FADH2 O2-dependent halogenase: CP983_36975.
L-Galactose <=> L-Galactono-1,4-lactone. L-Galactose + NAD+ <=> L-Galactono-1,4-lactone + NADH + H+ (R07675, EC 1.1.1.122). Catalysed by D-threo-aldose 1-dehydrogenase: CP983_04840.
Isopenicillin N <=> Penicillin N (R04147, EC 5.1.1.17). Catalysed by isopenicillin-N epimerase: CP983_42365.
Oxaloacetate <=> L-Aspartate. L-Aspartate + 2-Oxoglutarate <=> Oxaloacetate + L-Glutamate (R00355, EC 2.6.1.1). Catalysed by aspartate aminotransferase: CP983_17555.
Pyruvate <=> L-Alanine. L-Alanine + 2-Oxoglutarate <=> Pyruvate + L-Glutamate (R00258, EC 2.6.1.2). Catalysed by alanine-synthesizing transaminase: CP983_08815, CP983_15700.
Methyl nogalonate <=> Nogalaviketone (R09328, EC 5.5.1.26). Catalysed by nogalonic acid methyl ester cyclase / aklanonic acid methyl ester cyclase: CP983_03560, CP983_03585.
Methyl aklanonate <=> Aklaviketone (R06681, EC 5.5.1.23). Catalysed by nogalonic acid methyl ester cyclase / aklanonic acid methyl ester cyclase: CP983_03560, CP983_03585.
N-Acetyl-L-citrulline <=> L-Citrulline. N-Acetyl-L-citrulline + H2O <=> Acetate + L-Citrulline (R09107, EC 3.5.1.16). Catalysed by acetylornithine deacetylase: CP983_18445.
Anthraniloyl-CoA <=> 2-Methylquinolin-4-ol. Anthraniloyl-CoA + 2 Malonyl-CoA <=> 2-Methylquinolin-4-ol + 3 CO2 + 3 CoA (R12049, EC 2.3.1.-). Catalysed by acyl carrier protein: CP983_20595, CP983_23360, CP983_24465, CP983_24560, CP983_30070, CP983_38585.
Indoleglycerol phosphate <=> Indole. Indoleglycerol phosphate <=> Indole + D-Glyceraldehyde 3-phosphate (R02340, EC 4.2.1.20). Catalysed by tryptophan synthase alpha chain: CP983_32130; tryptophan synthase beta chain: trpB.
Acetate <=> Acetyl-CoA. ATP + Acetate + CoA <=> AMP + Diphosphate + Acetyl-CoA (R00235, EC 6.2.1.1). Catalysed by acetyl-CoA synthetase: CP983_09025, acs (CP983_19355).
2-Aminomuconate semialdehyde <=> 2-Aminomuconate. 2-Aminomuconate semialdehyde + NAD+ + H2O <=> 2-Aminomuconate + H+ + NADH (R03889, EC 1.2.1.32). Catalysed by aminomuconate-semialdehyde/2-hydroxymuconate-6-semialdehyde dehydrogenase: CP983_05180.
5,10-Methylenetetrahydrofolate <=> 5-Methyltetrahydrofolate. 5-Methyltetrahydrofolate + NAD+ <=> 5,10-Methylenetetrahydrofolate + NADH + H+ (R07168, EC 1.5.1.54). Catalysed by methylenetetrahydrofolate reductase (NADH): metF (CP983_28035), metF (CP983_31770), CP983_39565.
2-Oxo-3-hydroxy-4-phosphobutanoate <=> O-Phospho-4-hydroxy-L-threonine. O-Phospho-4-hydroxy-L-threonine + 2-Oxoglutarate <=> 2-Oxo-3-hydroxy-4-phosphobutanoate + L-Glutamate (R05085, EC 2.6.1.52). Catalysed by phosphoserine aminotransferase: serC.
Pyridoxine phosphate <=> Pyridoxal phosphate. Pyridoxine phosphate + Oxygen <=> Hydrogen peroxide + Pyridoxal phosphate (R00278, EC 1.4.3.5). Catalysed by pyridoxamine 5'-phosphate oxidase: pdxH (CP983_23925), CP983_24165.
L-4-Hydroxyphenylglycine + L-Arginine + L-Serine <=> Nocardicin G. 5 ATP + 3 L-4-Hydroxyphenylglycine + L-Arginine + L-Serine + H2O <=> 5 AMP + 5 Diphosphate + Nocardicin G + L-4-Hydroxyphenylglycyl-L-arginine (R10880). Catalysed by MbtH protein: CP983_01480, CP983_14045, CP983_18390, CP983_41540.
D-Galactonate <=> 2-Dehydro-3-deoxy-D-galactonate. D-Galactonate <=> 2-Dehydro-3-deoxy-D-galactonate + H2O (R03033, EC 4.2.1.6). Catalysed by galactonate dehydratase: CP983_02170, CP983_29970.
O-Phospho-L-serine <=> N-[(2S)-2-Amino-2-carboxyethyl]-L-glutamate. O-Phospho-L-serine + L-Glutamate <=> N-[(2S)-2-Amino-2-carboxyethyl]-L-glutamate + Orthophosphate (R11705, EC 2.5.1.140). Catalysed by N-(2-amino-2-carboxyethyl)-L-glutamate synthase: sbnA (CP983_24525).
Cadaverine <=> 5-Aminopentanal. Cadaverine + 2-Oxoglutarate <=> 5-Aminopentanal + L-Glutamate (R12214, EC 2.6.1.82). Catalysed by putrescine aminotransferase: CP983_36930.
Thiamin monophosphate <=> Thiamine. Thiamin monophosphate + H2O <=> Thiamine + Orthophosphate (R02135, EC 3.1.3.100). Catalysed by ribosome biogenesis GTPase / thiamine phosphate phosphatase: rsgA (CP983_09310), rsgA (CP983_14640).
2-trans,6-trans-Farnesal <=> Farnesoic acid. 2-trans,6-trans-Farnesal + NAD+ + H2O <=> Farnesoic acid + NADH + H+ (R08146, EC 1.2.1.3). Catalysed by aldehyde dehydrogenase (NAD+): CP983_00145, CP983_16150, CP983_19105, CP983_30480, CP983_34385, CP983_43155.
5-Amino-6-(1-D-ribitylamino)uracil <=> 5-Amino-5-(4-hydroxybenzyl)-6-(D-ribitylimino)-5,6-dihydrouracil. 5-Amino-6-(1-D-ribitylamino)uracil + L-Tyrosine + S-Adenosyl-L-methionine <=> 5-Amino-5-(4-hydroxybenzyl)-6-(D-ribitylimino)-5,6-dihydrouracil + Iminoglycine + L-Methionine + 5'-Deoxyadenosine (R12161, EC 2.5.1.147). Catalysed by FO synthase: CP983_24350.
5-Amino-5-(4-hydroxybenzyl)-6-(D-ribitylimino)-5,6-dihydrouracil <=> 7,8-Didemethyl-8-hydroxy-5-deazariboflavin. 5-Amino-5-(4-hydroxybenzyl)-6-(D-ribitylimino)-5,6-dihydrouracil + S-Adenosyl-L-methionine <=> 7,8-Didemethyl-8-hydroxy-5-deazariboflavin + Ammonia + L-Methionine + 5'-Deoxyadenosine (R12162, EC 4.3.1.32). Catalysed by FO synthase: CP983_24350.
(2S)-Lactyl-2-diphospho-5'-guanosine + 7,8-Didemethyl-8-hydroxy-5-deazariboflavin <=> Coenzyme F420-0. 7,8-Didemethyl-8-hydroxy-5-deazariboflavin + (2S)-Lactyl-2-diphospho-5'-guanosine <=> Coenzyme F420-0 + GMP (R09398, EC 2.7.8.28). Catalysed by LPPG:FO 2-phospho-L-lactate transferase: CP983_26050.
Coenzyme F420-0 <=> Coenzyme F420-1. Coenzyme F420-0 + GTP + L-Glutamate <=> Coenzyme F420-1 + GDP + Orthophosphate (R09399, EC 6.3.2.31). Catalysed by dehydro coenzyme F420 reductase / coenzyme F420-0:L-glutamate ligase / coenzyme F420-1:gamma-L-glutamate ligase: CP983_26045.
Coenzyme F420-1 <=> Coenzyme F420. Coenzyme F420-1 + GTP + L-Glutamate <=> Coenzyme F420 + GDP + Orthophosphate (R09400, EC 6.3.2.34). Catalysed by dehydro coenzyme F420 reductase / coenzyme F420-0:L-glutamate ligase / coenzyme F420-1:gamma-L-glutamate ligase: CP983_26045.
Maleic acid <=> Fumarate (R01087, EC 5.2.1.1). Catalysed by maleate isomerase: CP983_27190.
L-Threonine <=> 2-Oxobutanoate. L-Threonine <=> 2-Oxobutanoate + Ammonia (R00996, EC 4.3.1.19). Catalysed by threonine dehydratase: CP983_15825, CP983_40930, CP983_43090.
(Gal)1 (GlcNAc)2 (S)1 <=> (Gal)1 (GlcNAc)1 (S)1. G13074 + H2O <=> G01391 + N-Acetyl-D-glucosamine (R07809, EC 3.2.1.52). Catalysed by hexosaminidase: CP983_04925, CP983_16405, CP983_26540, CP983_27370, CP983_43270.
(Gal)1 (GlcNAc)2 (S)2 <=> (Gal)1 (GlcNAc)1 (S)1. G13073 + H2O <=> G01391 + N-Acetyl-D-glucosamine 6-sulfate (R07810, EC 3.2.1.52). Catalysed by hexosaminidase: CP983_04925, CP983_16405, CP983_26540, CP983_27370, CP983_43270.
N-Acetyl-D-mannosamine 6-phosphate <=> N-Acetylneuraminate 9-phosphate. N-Acetylneuraminate 9-phosphate + Orthophosphate <=> N-Acetyl-D-mannosamine 6-phosphate + Phosphoenolpyruvate + H2O (R04435, EC 2.5.1.56). Catalysed by N-acetylneuraminate synthase: CP983_16290.
Very-long-chain acyl-CoA <=> Very-long-chain alpha-carboxyacyl-CoA. ATP + Very-long-chain acyl-CoA + HCO3- <=> ADP + Orthophosphate + Very-long-chain alpha-carboxyacyl-CoA (R13256, EC 6.4.1.-). Catalysed by acetyl-CoA/propionyl-CoA/long-chain acyl-CoA carboxylase, biotin carboxylase, biotin carboxyl carrier protein: CP983_16100, CP983_27875; propionyl-CoA/long-chain acyl-CoA carboxylase carboxyl transferase subunit: CP983_16075; acyl-CoA carboxylase epsilon subunit: CP983_16080.
(2R)-3-Sulfolactate <=> 3-Sulfopyruvate. (2R)-3-Sulfolactate + NAD+ <=> 3-Sulfopyruvate + NADH + H+ (R07136, EC 1.1.1.37). Catalysed by malate dehydrogenase: CP983_16720.
3-Oxopropanoate <=> Acetyl-CoA. 3-Oxopropanoate + CoA + NAD+ <=> Acetyl-CoA + CO2 + NADH + H+ (R00705, EC 1.2.1.18, 1.2.1.27). Catalysed by malonate-semialdehyde dehydrogenase (acetylating) / methylmalonate-semialdehyde dehydrogenase: CP983_05435, mmsA (CP983_27700).
3-Oxopropanoate <=> Acetyl-CoA. 3-Oxopropanoate + CoA + NADP+ <=> Acetyl-CoA + CO2 + NADPH + H+ (R00706, EC 1.2.1.18). Catalysed by malonate-semialdehyde dehydrogenase (acetylating) / methylmalonate-semialdehyde dehydrogenase: CP983_05435, mmsA.
3,4-Dihydroxyphenylacetate <=> 2-Hydroxy-5-carboxymethylmuconate semialdehyde. 3,4-Dihydroxyphenylacetate + Oxygen <=> 2-Hydroxy-5-carboxymethylmuconate semialdehyde (R03303, EC 1.13.11.15). Catalysed by 3,4-dihydroxyphenylacetate 2,3-dioxygenase: CP983_05175.
5-Carboxymethyl-2-hydroxymuconate <=> 5-Carboxy-2-oxohept-3-enedioate (R04379, EC 5.3.3.10). Catalysed by 5-carboxymethyl-2-hydroxymuconate isomerase: CP983_31135.
Acetoacetate <=> (R)-3-Hydroxybutanoate. (R)-3-Hydroxybutanoate + NAD+ <=> Acetoacetate + NADH + H+ (R01361, EC 1.1.1.30). Catalysed by 3-hydroxybutyrate dehydrogenase: CP983_39020.
